AGORA2 Escherichia coli KTE178: Bile acid metabolism
Organism: Escherichia coli KTE178
3 reactions.

- Cholate + NAD+ <=> 3alpha,12alpha-Dihydroxy-7-oxo-5beta-cholanate + H+ + NADH in the cytosol. 7-alpha-hydroxysteroid dehydrogenase, no gene assigned.
- Cholate [periplasm] + NAD+ [cytosol] <=> 3alpha,12alpha-Dihydroxy-7-oxo-5beta-cholanate [periplasm] + H+ [cytosol] + NADH [cytosol]. 7-alpha hydroxysteroid dehydrogenase, NAD+ dependent, cholate specific, periplasmatic, no gene assigned.
- chenodeoxycholate [periplasm] + NAD+ [cytosol] <=> 7-Dehydrochenodeoxycholate [periplasm] + H+ [cytosol] + NADH [cytosol]. 7-alpha hydroxysteroid dehydrogenase, NAD+ dependent, chenodeoxycholate specific, periplasmatic, no gene assigned.